A KEGG organism pathway
Organism: Eutypa lata (Eukaryotes > Fungi > Ascomycetes > Sordariomycetes)
Derived from the reference map by orthology, which does not show that the pathway is active here.
Only part of this genome's gene assignments is listed here. (part 10 of 10)

[Further reactions]
- O-Acetyl-L-homoserine <=> L-Cystathionine. O-Acetyl-L-homoserine + L-Cysteine <=> L-Cystathionine + Acetate (R03217, EC 2.5.1.48). Catalysed by cystathionine gamma-synthase: UCREL1_1871, UCREL1_3408.
- 4-Trimethylammoniobutanal <=> 4-Trimethylammoniobutanoate. 4-Trimethylammoniobutanal + NAD+ + H2O <=> 4-Trimethylammoniobutanoate + NADH + H+ (R03283, EC 1.2.1.3). Catalysed by aldehyde dehydrogenase (NAD+): UCREL1_10039, UCREL1_10809, UCREL1_1222, UCREL1_1407, UCREL1_1700, UCREL1_4526, UCREL1_4791, UCREL1_8113.
- 2-Carboxy-2,5-dihydro-5-oxofuran-2-acetate <=> 3-Carboxy-cis,cis-muconate (R03307, EC 5.5.1.2). Catalysed by 3-carboxy-cis,cis-muconate cycloisomerase: UCREL1_797.
- N6,N6,N6-Trimethyl-L-lysine <=> (3S)-3-Hydroxy-N6,N6,N6-trimethyl-L-lysine. N6,N6,N6-Trimethyl-L-lysine + 2-Oxoglutarate + Oxygen <=> (3S)-3-Hydroxy-N6,N6,N6-trimethyl-L-lysine + Succinate + CO2 (R03451, EC 1.14.11.8). Catalysed by trimethyllysine dioxygenase: UCREL1_4731.
- 2-Carboxy-2,5-dihydro-5-oxofuran-2-acetate <=> 2-Oxo-2,3-dihydrofuran-5-acetate. 2-Carboxy-2,5-dihydro-5-oxofuran-2-acetate <=> 2-Oxo-2,3-dihydrofuran-5-acetate + CO2 (R03470, EC 4.1.1.44). Catalysed by 4-carboxymuconolactone decarboxylase: UCREL1_4350.
- 3'-AMP <=> Adenosine. 3'-AMP + H2O <=> Adenosine + Orthophosphate (R01562, EC 3.1.3.6). Catalysed by 5'/3'-nucleotidase: UCREL1_9925.
- 3'-UMP <=> Uridine. 3'-UMP + H2O <=> Uridine + Orthophosphate (R01877, EC 3.1.3.6). Catalysed by 5'/3'-nucleotidase: UCREL1_9925.
- Cyanate <=> Carbamate. Cyanate + H+ + HCO3- <=> CO2 + Carbamate (R03546, EC 4.2.1.104). Catalysed by cyanate lyase: UCREL1_9401.
- Carbamate <=> Carbamoyl phosphate. ATP + Carbamate <=> ADP + Carbamoyl phosphate (R01395, EC 6.3.5.5). Catalysed by carbamoyl-phosphate synthase large subunit: UCREL1_11503; carbamoyl-phosphate synthase small subunit: UCREL1_2654; carbamoyl-phosphate synthase / aspartate carbamoyltransferase: UCREL1_6069.
- D-Allose 6-phosphate <=> D-Allulose 6-phosphate (R09030, EC 5.3.1.6). Catalysed by ribose 5-phosphate isomerase B: UCREL1_9084.
- Linoleate <=> Phosphatidylcholine. Phosphatidylcholine + H2O <=> 1-Acyl-sn-glycero-3-phosphocholine + Linoleate (R07064, EC 3.1.1.4). Catalysed by TAG lipase / steryl ester hydrolase / phospholipase A2 / LPA acyltransferase: UCREL1_10929; cytosolic phospholipase A2: UCREL1_4421.
- Glutaminyl-tRNA <=> L-Glutamine. ATP + L-Glutamine + tRNA(Gln) <=> AMP + Diphosphate + Glutaminyl-tRNA (R03652, EC 6.1.1.18). Catalysed by glutaminyl-tRNA synthetase: UCREL1_10907, UCREL1_6938.
- 5,6-Dihydroxyindole <=> Indole-5,6-quinone. 2 5,6-Dihydroxyindole + Oxygen <=> 2 Indole-5,6-quinone + 2 H2O (R04884, EC 1.14.18.1). Catalysed by tyrosinase: UCREL1_10730, UCREL1_11048, UCREL1_11569, UCREL1_2086, UCREL1_4052, UCREL1_4692, UCREL1_4892, UCREL1_5309, UCREL1_6142, UCREL1_9156, UCREL1_9820.
- Aminoacetone <=> Methylglyoxal. Aminoacetone + H2O + Oxygen <=> Methylglyoxal + Ammonia + Hydrogen peroxide (R02529, EC 1.4.3.21, 1.4.3.4). Catalysed by monoamine oxidase: UCREL1_684; primary-amine oxidase: UCREL1_2882, UCREL1_4952, UCREL1_5145, UCREL1_7095, UCREL1_7276.
- Phylloquinone <=> Phylloquinol. Phylloquinone + NADH + H+ <=> Phylloquinol + NAD+ (R03816, EC 1.6.5.2). Catalysed by NAD(P)H dehydrogenase (quinone): UCREL1_9929.
- Tryparedoxin <=> Tryparedoxin disulfide. 2'-Deoxyribonucleoside diphosphate + Tryparedoxin disulfide + H2O <=> Ribonucleoside diphosphate + Tryparedoxin (R08363, EC 1.17.4.1). Catalysed by ribonucleoside-diphosphate reductase subunit M1: UCREL1_2597; ribonucleoside-diphosphate reductase subunit M2: UCREL1_2515.
- Protein lysine <=> Protein N6-methyl-L-lysine. Protein lysine + S-Adenosyl-L-methionine <=> Protein N6-methyl-L-lysine + S-Adenosyl-L-homocysteine (R03875, EC 2.1.1.354, 2.1.1.355, 2.1.1.359, 2.1.1.360). Catalysed by [histone H3]-lysine4 N-trimethyltransferase ASH1L: UCREL1_654; [histone H3]-lysine9 N-trimethyltransferase SUV39H: UCREL1_2940; [histone H3]-lysine4 N-trimethyltransferase SETD1: UCREL1_3105; [histone H3]-lysine79 N-trimethyltransferase: UCREL1_8381; [histone H3]-lysine36 N-trimethyltransferase: UCREL1_10278.
- Protein N6-methyl-L-lysine <=> Protein N6,N6-dimethyl-L-lysine. S-Adenosyl-L-methionine + Protein N6-methyl-L-lysine <=> S-Adenosyl-L-homocysteine + Protein N6,N6-dimethyl-L-lysine (R04866, EC 2.1.1.354, 2.1.1.355, 2.1.1.359, 2.1.1.360, 2.1.1.362). Catalysed by [histone H3]-lysine4 N-trimethyltransferase ASH1L: UCREL1_654; [histone H3]-lysine9 N-trimethyltransferase SUV39H: UCREL1_2940; [histone H3]-lysine4 N-trimethyltransferase SETD1: UCREL1_3105; [histone H3]-lysine79 N-trimethyltransferase: UCREL1_8381; [histone H4]-N-methyl-L-lysine20 N-methyltransferase: UCREL1_6230; [histone H3]-lysine36 N-trimethyltransferase: UCREL1_10278.
- Protein N6,N6-dimethyl-L-lysine <=> Protein N6,N6,N6-trimethyl-L-lysine. S-Adenosyl-L-methionine + Protein N6,N6-dimethyl-L-lysine <=> S-Adenosyl-L-homocysteine + Protein N6,N6,N6-trimethyl-L-lysine (R04867, EC 2.1.1.354, 2.1.1.355, 2.1.1.359, 2.1.1.360). Catalysed by [histone H3]-lysine4 N-trimethyltransferase ASH1L: UCREL1_654; [histone H3]-lysine9 N-trimethyltransferase SUV39H: UCREL1_2940; [histone H3]-lysine4 N-trimethyltransferase SETD1: UCREL1_3105; [histone H3]-lysine79 N-trimethyltransferase: UCREL1_8381; [histone H3]-lysine36 N-trimethyltransferase: UCREL1_10278.
- Glutaminyl-tRNA <=> L-Glutamyl-tRNA(Gln). Glutaminyl-tRNA + L-Glutamate + Orthophosphate + ADP <=> L-Glutamyl-tRNA(Gln) + L-Glutamine + ATP + H2O (R03905, EC 6.3.5.7). Catalysed by aspartyl-tRNA(Asn)/glutamyl-tRNA(Gln) amidotransferase subunit A: UCREL1_7648; aspartyl-tRNA(Asn)/glutamyl-tRNA(Gln) amidotransferase subunit B: UCREL1_7843.
- 3'-CMP <=> Cytidine. 3'-CMP + H2O <=> Cytidine + Orthophosphate (R02370, EC 3.1.3.6). Catalysed by 5'/3'-nucleotidase: UCREL1_9925.
- 3-Hydroxyisovaleryl-CoA <=> 3-Methylcrotonyl-CoA. 3-Hydroxyisovaleryl-CoA <=> 3-Methylcrotonyl-CoA + H2O (R04137, EC 4.2.1.17). Catalysed by enoyl-CoA hydratase: UCREL1_536, UCREL1_6082.
- Globoside <=> alpha-D-Galactosyl-(1->4)-beta-D-galactosyl-(1->4)-beta-D-glucosyl-(1<->1)-ceramide. alpha-D-Galactosyl-(1->4)-beta-D-galactosyl-(1->4)-beta-D-glucosyl-(1<->1)-ceramide + N-Acetyl-D-galactosamine <=> Globoside + H2O (R04184, EC 3.2.1.52). Catalysed by hexosaminidase: UCREL1_10040, UCREL1_3031, UCREL1_4289.
- alpha-D-Galactosyl-(1->4)-beta-D-galactosyl-(1->4)-beta-D-glucosyl-(1<->1)-ceramide <=> Lactosylceramide. alpha-D-Galactosyl-(1->4)-beta-D-galactosyl-(1->4)-beta-D-glucosyl-(1<->1)-ceramide + H2O <=> D-Galactose + Lactosylceramide (R03618, EC 3.2.1.22). Catalysed by alpha-galactosidase: UCREL1_11714, UCREL1_2616, UCREL1_2743, UCREL1_3832, UCREL1_5451.
- (2S,3S)-3-Hydroxy-2-methylbutanoyl-CoA <=> 2-Methylacetoacetyl-CoA. (2S,3S)-3-Hydroxy-2-methylbutanoyl-CoA + NAD+ <=> 2-Methylacetoacetyl-CoA + NADH + H+ (R04203, EC 1.1.1.35). Catalysed by 3-hydroxyacyl-CoA dehydrogenase: UCREL1_1123.
- (2S,3S)-3-Hydroxy-2-methylbutanoyl-CoA <=> 2-Methylbut-2-enoyl-CoA. (2S,3S)-3-Hydroxy-2-methylbutanoyl-CoA <=> 2-Methylbut-2-enoyl-CoA + H2O (R04204, EC 4.2.1.17). Catalysed by enoyl-CoA hydratase: UCREL1_536, UCREL1_6082.
- 2-Methylbut-2-enoyl-CoA <=> (S)-2-Methylbutanoyl-CoA. (S)-2-Methylbutanoyl-CoA + Acceptor <=> 2-Methylbut-2-enoyl-CoA + Reduced acceptor (R03172, EC 1.3.8.5, 1.3.8.7). Catalysed by acyl-CoA dehydrogenase: UCREL1_10305, UCREL1_848; short-chain 2-methylacyl-CoA dehydrogenase: UCREL1_10586.
- 2-Aminoethylphosphonate <=> CMP-2-aminoethylphosphonate. CTP + 2-Aminoethylphosphonate <=> Diphosphate + CMP-2-aminoethylphosphonate (R04247, EC 2.7.7.14). Catalysed by ethanolamine-phosphate cytidylyltransferase: UCREL1_6987.
- CMP-2-aminoethylphosphonate <=> Diacylglyceryl-2-aminoethylphosphonate. CMP-2-aminoethylphosphonate + 1,2-Diacyl-sn-glycerol <=> CMP + Diacylglyceryl-2-aminoethylphosphonate (R04920, EC 2.7.8.1). Catalysed by ethanolaminephosphotransferase: UCREL1_10160, UCREL1_6240.
- O-1-Alk-1-enyl-2-acyl-sn-glycero-3-phosphoethanolamine <=> 1-Alkenyl-2-acylglycerol. O-1-Alk-1-enyl-2-acyl-sn-glycero-3-phosphoethanolamine + CMP <=> 1-Alkenyl-2-acylglycerol + CDP-ethanolamine (R07384, EC 2.7.8.1). Catalysed by ethanolaminephosphotransferase: UCREL1_10160, UCREL1_6240.
- O-1-Alk-1-enyl-2-acyl-sn-glycero-3-phosphoethanolamine <=> 2-Acyl-1-(1-alkenyl)-sn-glycero-3-phosphate. O-1-Alk-1-enyl-2-acyl-sn-glycero-3-phosphoethanolamine + H2O <=> 2-Acyl-1-(1-alkenyl)-sn-glycero-3-phosphate + Ethanolamine (R07385, EC 3.1.4.4). Catalysed by phospholipase D1/2: UCREL1_3657, UCREL1_4151, UCREL1_4309.
- N-Acetyl-D-galactosaminyl-(N-acetylneuraminyl)-D-galactosyl-D-glucosylceramide <=> GM3. N-Acetyl-D-galactosaminyl-(N-acetylneuraminyl)-D-galactosyl-D-glucosylceramide + H2O <=> GM3 + N-Acetyl-D-galactosamine (R04586, EC 3.2.1.52). Catalysed by hexosaminidase: UCREL1_10040, UCREL1_3031, UCREL1_4289.
- 5-Hydroxyindoleacetaldehyde <=> 5-Hydroxyindoleacetate. 5-Hydroxyindoleacetaldehyde + NAD+ + H2O <=> 5-Hydroxyindoleacetate + H+ + NADH (R04903, EC 1.2.1.3). Catalysed by aldehyde dehydrogenase (NAD+): UCREL1_10039, UCREL1_10809, UCREL1_1222, UCREL1_1407, UCREL1_1700, UCREL1_4526, UCREL1_4791, UCREL1_8113.
- 5-Hydroxykynurenamine <=> 4,6-Dihydroxyquinoline. 5-Hydroxykynurenamine + H2O + Oxygen <=> 4,6-Dihydroxyquinoline + Ammonia + Hydrogen peroxide + H2O (R04908, EC 1.4.3.4). Catalysed by monoamine oxidase: UCREL1_684.
- 5-Hydroxykynurenamine <=> 5-Hydroxykynurenine. 5-Hydroxykynurenamine + CO2 <=> 5-Hydroxykynurenine (R04909, EC 4.1.1.28). Catalysed by aromatic-L-amino-acid/L-tryptophan decarboxylase: UCREL1_10234.
- Se-Methyl-L-selenocysteine <=> Methaneselenol. Se-Methyl-L-selenocysteine + H2O <=> Pyruvate + Ammonia + Methaneselenol (R09366, EC 4.4.1.1). Catalysed by cystathionine gamma-lyase: UCREL1_571.
- L-Selenocysteine <=> L-Selenocystathionine. O-Phosphorylhomoserine + L-Selenocysteine <=> L-Selenocystathionine + Orthophosphate (R04944, EC 2.5.1.48). Catalysed by cystathionine gamma-synthase: UCREL1_1871, UCREL1_3408.
- L-Selenocystathionine <=> Selenohomocysteine. L-Selenocystathionine + H2O <=> Selenohomocysteine + Ammonia + Pyruvate (R04941, EC 4.4.1.13). Catalysed by cysteine-S-conjugate beta-lyase: UCREL1_7917.
- Selenohomocysteine <=> L-Selenomethionine. Selenohomocysteine + 5-Methyltetrahydropteroyltri-L-glutamate <=> L-Selenomethionine + Tetrahydropteroyltri-L-glutamate (R09365, EC 2.1.1.14). Catalysed by 5-methyltetrahydropteroyltriglutamate--homocysteine methyltransferase: UCREL1_10612.
- L-Selenomethionine <=> Methaneselenol. L-Selenomethionine + H2O <=> Methaneselenol + Ammonia + 2-Oxobutanoate (R04770, EC 4.4.1.1). Catalysed by cystathionine gamma-lyase: UCREL1_571.
- L-Selenomethionine <=> Selenomethionyl-tRNA(Met). ATP + L-Selenomethionine + tRNA(Met) <=> AMP + Diphosphate + Selenomethionyl-tRNA(Met) (R04773, EC 6.1.1.10). Catalysed by methionyl-tRNA synthetase: UCREL1_1226, UCREL1_4004.
- L-Selenocysteine <=> L-Selenocystathionine. O-Succinyl-L-homoserine + L-Selenocysteine <=> L-Selenocystathionine + Succinate (R04946, EC 2.5.1.48). Catalysed by cystathionine gamma-synthase: UCREL1_1871, UCREL1_3408.
- GA2 <=> Lactosylceramide. GA2 + H2O <=> Lactosylceramide + N-Acetyl-D-galactosamine (R03492, EC 3.2.1.52). Catalysed by hexosaminidase: UCREL1_10040, UCREL1_3031, UCREL1_4289.
- Guanosine 3'-phosphate <=> Guanosine. Guanosine 3'-phosphate + H2O <=> Guanosine + Orthophosphate (R02148, EC 3.1.3.6). Catalysed by 5'/3'-nucleotidase: UCREL1_9925.
- trans-3-Chloroacrylic acid <=> trans-3-Chloroallyl aldehyde. trans-3-Chloroallyl aldehyde + H2O <=> trans-3-Chloroacrylic acid + 2 H+ (R05237, EC 1.2.1.3). Catalysed by aldehyde dehydrogenase (NAD+): UCREL1_10039, UCREL1_10809, UCREL1_1222, UCREL1_1407, UCREL1_1700, UCREL1_4526, UCREL1_4791, UCREL1_8113.
- trans-3-Chloroallyl aldehyde <=> trans-3-Chloro-2-propene-1-ol. trans-3-Chloro-2-propene-1-ol + NAD+ <=> trans-3-Chloroallyl aldehyde + NADH + H+ (R05233, EC 1.1.1.1). Catalysed by S-(hydroxymethyl)glutathione dehydrogenase / alcohol dehydrogenase: UCREL1_7949; alcohol dehydrogenase, propanol-preferring: UCREL1_3070, UCREL1_4727, UCREL1_8400, UCREL1_8906.
- cis-3-Chloroacrylic acid <=> cis-3-Chloroallyl aldehyde. cis-3-Chloroallyl aldehyde + H2O <=> cis-3-Chloroacrylic acid + 2 H+ (R05238, EC 1.2.1.3). Catalysed by aldehyde dehydrogenase (NAD+): UCREL1_10039, UCREL1_10809, UCREL1_1222, UCREL1_1407, UCREL1_1700, UCREL1_4526, UCREL1_4791, UCREL1_8113.
- cis-3-Chloroallyl aldehyde <=> cis-3-Chloro-2-propene-1-ol. cis-3-Chloro-2-propene-1-ol + NAD+ <=> cis-3-Chloroallyl aldehyde + NADH + H+ (R05234, EC 1.1.1.1). Catalysed by S-(hydroxymethyl)glutathione dehydrogenase / alcohol dehydrogenase: UCREL1_7949; alcohol dehydrogenase, propanol-preferring: UCREL1_3070, UCREL1_4727, UCREL1_8400, UCREL1_8906.
- Chloroacetic acid <=> Chloroacetaldehyde. Chloroacetaldehyde + NAD+ + H2O <=> Chloroacetic acid + NADH + H+ (R05286, EC 1.2.1.3). Catalysed by aldehyde dehydrogenase (NAD+): UCREL1_10039, UCREL1_10809, UCREL1_1222, UCREL1_1407, UCREL1_1700, UCREL1_4526, UCREL1_4791, UCREL1_8113.
- Chloroacetic acid <=> Glycolate. Chloroacetic acid + H2O <=> Glycolate + Hydrochloric acid (R05287, EC 3.8.1.2). Catalysed by 2-haloacid dehalogenase: UCREL1_2960, UCREL1_3359, UCREL1_6391, UCREL1_8035.
- cis-2-Chloro-4-carboxymethylenebut-2-en-1,4-olide <=> 2-Chloromaleylacetate. cis-2-Chloro-4-carboxymethylenebut-2-en-1,4-olide + H2O <=> 2-Chloromaleylacetate (R05511, EC 3.1.1.45). Catalysed by carboxymethylenebutenolidase: UCREL1_8861.
- L-Allothreonine <=> Glycine. L-Allothreonine <=> Glycine + Acetaldehyde (R06171, EC 4.1.2.48). Catalysed by threonine aldolase: UCREL1_11117, UCREL1_7156.
- D-Arabitol <=> D-Xylulose. D-Arabitol + NADP+ <=> D-Xylulose + NADPH + H+ (R07143, EC 1.1.1.287). Catalysed by D-arabinitol dehydrogenase (NADP+): UCREL1_1758.
- D-Arabitol <=> D-Ribulose. D-Arabitol + NADP+ <=> D-Ribulose + NADPH + H+ (R07144, EC 1.1.1.287). Catalysed by D-arabinitol dehydrogenase (NADP+): UCREL1_1758.
- D-Sorbitol <=> L-Sorbose. D-Sorbitol + NADP+ <=> L-Sorbose + NADPH + H+ (R07346, EC 1.1.1.289). Catalysed by sorbose reductase: UCREL1_4732, UCREL1_5183, UCREL1_7416.
- 1-(1-Alkenyl)-sn-glycero-3-phosphoethanolamine <=> O-1-Alk-1-enyl-2-acyl-sn-glycero-3-phosphoethanolamine. O-1-Alk-1-enyl-2-acyl-sn-glycero-3-phosphoethanolamine + H2O <=> 1-(1-Alkenyl)-sn-glycero-3-phosphoethanolamine + Carboxylate (R07379, EC 3.1.1.4). Catalysed by TAG lipase / steryl ester hydrolase / phospholipase A2 / LPA acyltransferase: UCREL1_10929; cytosolic phospholipase A2: UCREL1_4421.
- (R)-Lipoate <=> Lipoyl-AMP. ATP + (R)-Lipoate <=> Diphosphate + Lipoyl-AMP (R07770, EC 6.3.1.20). Catalysed by lipoate---protein ligase: UCREL1_2614.
- 4-Fluorocatechol <=> 3-Fluoro-cis,cis-muconate. 4-Fluorocatechol + Oxygen <=> 3-Fluoro-cis,cis-muconate (R08115, EC 1.13.11.1). Catalysed by catechol 1,2-dioxygenase: UCREL1_190, UCREL1_9456.
- 4-Fluoromuconolactone <=> 2-Maleylacetate. 4-Fluoromuconolactone + H2O <=> 2-Maleylacetate + Hydrofluoric acid (R08121, EC 3.1.1.45). Catalysed by carboxymethylenebutenolidase: UCREL1_8861.
- 9-cis-Retinol <=> 9-cis-Retinal. 9-cis-Retinol + NADP+ <=> 9-cis-Retinal + NADPH + H+ (R08383, EC 1.1.1.-). Catalysed by retinol dehydrogenase 12: UCREL1_3380, UCREL1_6914.
- Phosphatidylinositol-3,4,5-trisphosphate <=> 1-Phosphatidyl-1D-myo-inositol 3,4-bisphosphate. Phosphatidylinositol-3,4,5-trisphosphate + H2O <=> 1-Phosphatidyl-1D-myo-inositol 3,4-bisphosphate + Orthophosphate (R09827, EC 3.1.3.36). Catalysed by inositol polyphosphate 5-phosphatase INPP5B/F: UCREL1_4705; synaptojanin: UCREL1_11013.
- Linamarin <=> Acetone cyanohydrin. Linamarin + H2O <=> Acetone cyanohydrin + beta-D-Glucose (R10040, EC 3.2.1.21). Catalysed by beta-glucosidase: UCREL1_1931, UCREL1_1950, UCREL1_2248, UCREL1_2432, UCREL1_3548, UCREL1_3801, UCREL1_3818, UCREL1_4237, UCREL1_4380, UCREL1_4482, UCREL1_5147, UCREL1_5621, UCREL1_6818, UCREL1_6879, UCREL1_7768, UCREL1_7869, UCREL1_7986, UCREL1_8531, UCREL1_923, UCREL1_9517.
- Nitroalkane <=> Nitrite. Nitroalkane + H2O + Oxygen <=> Aldehyde + Nitrite + Hydrogen peroxide (R10388, EC 1.7.3.1). Catalysed by nitroalkane oxidase: UCREL1_3529.
- Nitroalkane <=> Nitrite. Nitroalkane + H2O + Oxygen <=> Ketone + Nitrite + Hydrogen peroxide (R10389, EC 1.7.3.1). Catalysed by nitroalkane oxidase: UCREL1_3529.
- L-Rhamnose <=> L-Rhamnono-1,4-lactone. L-Rhamnose + NADP+ <=> L-Rhamnono-1,4-lactone + NADPH + H+ (R10788, EC 1.1.1.377, 1.1.1.378). Catalysed by L-rhamnose 1-dehydrogenase: UCREL1_2272, UCREL1_7808.
- Very-long-chain (3R)-3-hydroxyacyl-CoA <=> Very-long-chain 3-oxoacyl-CoA. Very-long-chain (3R)-3-hydroxyacyl-CoA + NADP+ <=> Very-long-chain 3-oxoacyl-CoA + NADPH + H+ (R10826, EC 1.1.1.330). Catalysed by 17beta-estradiol 17-dehydrogenase / very-long-chain 3-oxoacyl-CoA reductase: UCREL1_10058, UCREL1_7947, UCREL1_8194, UCREL1_8209, UCREL1_9378.
- Very-long-chain (3R)-3-hydroxyacyl-CoA <=> Very-long-chain trans-2,3-dehydroacyl-CoA. Very-long-chain (3R)-3-hydroxyacyl-CoA <=> Very-long-chain trans-2,3-dehydroacyl-CoA + H2O (R10827, EC 4.2.1.134). Catalysed by very-long-chain (3R)-3-hydroxyacyl-CoA dehydratase: UCREL1_11623.
- L-Allothreonine <=> L-2-Amino-3-oxobutanoic acid. L-Allothreonine + NADP+ <=> L-2-Amino-3-oxobutanoic acid + NADPH + H+ (R10851, EC 1.1.1.381). Catalysed by 3-hydroxy acid dehydrogenase / malonic semialdehyde reductase: UCREL1_10149, UCREL1_3696.
- 1-Phosphatidyl-1D-myo-inositol 3,5-bisphosphate <=> 1-Phosphatidyl-1D-myo-inositol 5-phosphate. 1-Phosphatidyl-1D-myo-inositol 3,5-bisphosphate + H2O <=> 1-Phosphatidyl-1D-myo-inositol 5-phosphate + Orthophosphate (R10928, EC 3.1.3.95). Catalysed by myotubularin-related protein 6/7/8: UCREL1_8935.
- (S)-2-Aminobutanoate <=> 2-Oxobutanoate. (S)-2-Aminobutanoate + 2-Oxoglutarate <=> 2-Oxobutanoate + L-Glutamate (R10991, EC 2.6.1.42). Catalysed by branched-chain amino acid aminotransferase: UCREL1_1876, UCREL1_5265, UCREL1_6992, UCREL1_8898.
- (S)-2-Aminobutanoate <=> gamma-L-Glutamyl-L-2-aminobutyrate. ATP + L-Glutamate + (S)-2-Aminobutanoate <=> ADP + Orthophosphate + gamma-L-Glutamyl-L-2-aminobutyrate (R10993, EC 6.3.2.2). Catalysed by glutamate---cysteine ligase catalytic subunit: UCREL1_3479; glutamate---cysteine ligase regulatory subunit: UCREL1_7315.
- gamma-L-Glutamyl-L-2-aminobutyrate <=> Ophthalmate. ATP + gamma-L-Glutamyl-L-2-aminobutyrate + Glycine <=> ADP + Orthophosphate + Ophthalmate (R10994, EC 6.3.2.3). Catalysed by glutathione synthase: UCREL1_6187.
- L-Rhamnose <=> L-Rhamnono-1,4-lactone. L-Rhamnose + NAD+ <=> L-Rhamnono-1,4-lactone + NADH + H+ (R10995, EC 1.1.1.378). Catalysed by L-rhamnose 1-dehydrogenase: UCREL1_2272, UCREL1_7808.
- (R)-Lipoate <=> Enzyme N6-(lipoyl)lysine. ATP + (R)-Lipoate + [Lipoyl-carrier protein]-L-lysine <=> Protein N6-(lipoyl)lysine + AMP + Diphosphate (R11143, EC 6.3.1.20). Catalysed by lipoate---protein ligase: UCREL1_2614.
- Isomaltose <=> D-Glucose. Isomaltose + H2O <=> alpha-D-Glucose + D-Glucose (R01718, EC 3.2.1.10). Catalysed by oligo-1,6-glucosidase: UCREL1_6397.
- 1-Phosphatidyl-1D-myo-inositol 3,5-bisphosphate <=> 1-Phosphatidyl-1D-myo-inositol 3-phosphate. 1-Phosphatidyl-1D-myo-inositol 3,5-bisphosphate + H2O <=> 1-Phosphatidyl-1D-myo-inositol 3-phosphate + Orthophosphate (R12124, EC 3.1.3.-). Catalysed by phosphatidylinositol 3,5-bisphosphate 5-phosphatase: UCREL1_9274.
- (R)-Lipoate <=> Lipoylprotein. ATP + (R)-Lipoate + Glycine cleavage system H <=> Lipoylprotein + AMP + Diphosphate (R12433, EC 6.3.1.20). Catalysed by lipoate---protein ligase: UCREL1_2614.
- Dihydrolipoate <=> Dihydrolipoyl-AMP. ATP + Dihydrolipoate <=> Dihydrolipoyl-AMP + Diphosphate (R12434). Catalysed by lipoate---protein ligase: UCREL1_2614.
- C22966 <=> C22967. C22966 + H2O <=> C22967 + Unsaturated fatty acid (R13395, EC 3.1.1.-). Catalysed by post-GPI attachment to proteins factor 3: UCREL1_1715.
- Daidzin <=> Daidzein. Daidzin + H2O <=> Daidzein + beta-D-Glucose (R13051, EC 3.2.1.21). Catalysed by beta-glucosidase: UCREL1_1931, UCREL1_1950, UCREL1_2248, UCREL1_2432, UCREL1_3548, UCREL1_3801, UCREL1_3818, UCREL1_4237, UCREL1_4380, UCREL1_4482, UCREL1_5147, UCREL1_5621, UCREL1_6818, UCREL1_6879, UCREL1_7768, UCREL1_7869, UCREL1_7986, UCREL1_8531, UCREL1_923, UCREL1_9517.
- beta-D-Fructose 2,6-bisphosphate <=> D-Fructose 6-phosphate. ATP + D-Fructose 6-phosphate <=> ADP + beta-D-Fructose 2,6-bisphosphate (R13202, EC 2.7.1.105). Catalysed by 6-phosphofructo-2-kinase: UCREL1_4180.
- Acyl-[acyl-carrier protein] + Malonyl-[acyl-carrier protein] <=> 3-Oxoacyl-[acyl-carrier protein] + CO2 + Acyl-carrier protein (R02768, EC 2.3.1.179). Catalysed by 3-oxoacyl-[acyl-carrier-protein] synthase II: UCREL1_4542.

[Other genes on the map]
- UCREL1_11439: putative cytochrome b-c1 complex subunit rieske protein [K00411; EC 7.1.1.8]
- UCREL1_2997: putative ubiquinol-cytochrome c reductase complex subunit protein [K00416]
- UCREL1_11036: putative ubiquinol-cytochrome c reductase complex ubiquinone-binding protein [K00418]
- UCREL1_3320: putative acyl- desaturase protein [K00507; EC 1.14.19.1]
- UCREL1_2903: putative plasma membrane h+-atpase pma1 protein [K01535; EC 7.1.2.1]
- UCREL1_5114: putative plasma membrane atpase protein [K01535; EC 7.1.2.1]
- UCREL1_7446: putative plasma membrane atpase protein [K01535; EC 7.1.2.1]
- UCREL1_7149: putative mitochondrial f0 subunit e protein [K01549]
- UCREL1_3277: putative atp synthase subunit 9 protein [K02128]
- UCREL1_5808: putative atp synthase beta mitochondrial precursor protein [K02133; EC 7.1.2.2]
- UCREL1_7405: putative atp synthase delta mitochondrial protein [K02134]
- UCREL1_5955: putative atp synthase subunit 5 protein [K02137]
- UCREL1_9335: putative mitochondrial f1f0 atp synthase subunit f protein [K02139]
- UCREL1_11153: putative atp synthase subunit g protein [K02140]
- UCREL1_1968: putative atp synthase h chain protein [K02141]
- UCREL1_11436: hypothetical protein [K02143]
- UCREL1_9416: putative vacuolar atp synthase catalytic subunit a protein [K02145; EC 7.1.2.2]
- UCREL1_7356: putative vacuolar atp synthase 16 kda proteolipid subunit protein [K02155]
- UCREL1_8099: putative vacuolar atp synthase 16 kda proteolipid subunit protein [K02155]
- UCREL1_10697: putative cytochrome-c oxidase chain viic protein [K02272]
- UCREL1_8534: putative glucosamine-6-phosphate isomerase protein [K02564; EC 3.5.99.6]
- UCREL1_4277: putative acetyl-coenzyme a transporter 1 protein [K03372; EC 2.3.1.-]
- UCREL1_222: putative mitochondrial external nadh dehydrogenase protein [K03885; EC 1.6.5.9]
- UCREL1_5045: putative alternative nadh-dehydrogenase protein [K03885; EC 1.6.5.9]
- UCREL1_9322: putative mitochondrial nadh dehydrogenase protein [K03885; EC 1.6.5.9]
- UCREL1_2195: putative nadh:ubiquinone oxidoreductase subunit protein [K03959]
- UCREL1_1994: putative gpi-anchor transamidase precursor protein [K05290]
- UCREL1_11077: putative phosphatidylinositol-glycan biosynthesis class s protein [K05291]
- UCREL1_7932: putative mannan polymerase complexes mnn9 subunit protein [K05529; EC 2.4.1.232]
- UCREL1_2557: putative cytochrome c protein [K08738]
- UCREL1_5610: putative delta fatty acid desaturase protein [K10256; EC 1.14.19.6, 1.14.19.22]
- UCREL1_992: putative l-ornithine 5-monooxygenase (l-ornithine n -oxygenase) protein [K10531; EC 1.14.13.195, 1.14.13.196]
- UCREL1_11406: putative 6-phosphofructo-2-kinase fructose- 6-bisphosphate 2-phosphatase protein [K19030; EC 2.7.1.105, 3.1.3.46]
- UCREL1_8902: putative glycosyltransferase family 20 protein [K22337]
- UCREL1_10483: putative delta fatty acid desaturase protein [K22993; EC 1.14.19.6, 1.14.19.-]
- UCREL1_1209: putative glycerol uptake protein 1 protein [K25162]

Name of this pathway: Metabolic pathways - Eutypa lata
KEGG pathway ela01100

[Modules complete in this genome]
- Valine/isoleucine biosynthesis, pyruvate => valine / 2-oxobutanoate => isoleucine (M00019)
- Serine biosynthesis, glycerate-3P => serine (M00020)
- Shikimate pathway, phosphoenolpyruvate + erythrose-4P => chorismate (M00022)
- Tryptophan biosynthesis, chorismate => tryptophan (M00023)
- Phenylalanine biosynthesis, chorismate => phenylpyruvate => phenylalanine (M00024)
- Tyrosine biosynthesis, chorismate => HPP => tyrosine (M00025)
- GABA (gamma-Aminobutyrate) shunt (M00027)
- C10-C20 isoprenoid biosynthesis, non-plant eukaryotes (M00367)
- Histidine biosynthesis, PRPP => histidine (M00026)
- Lysine biosynthesis, AAA pathway, 2-oxoglutarate => 2-aminoadipate => lysine (M00030)
- Methionine degradation (M00035)
- De novo purine biosynthesis, PRPP + glutamine => IMP (M00048)
- Adenine ribonucleotide biosynthesis, IMP => ADP,ATP (M00049)
- Guanine ribonucleotide biosynthesis, IMP => GDP,GTP (M00050)
- Pyrimidine ribonucleotide biosynthesis, UMP => UDP/UTP,CDP/CTP (M00052)
- Polyamine biosynthesis, arginine => ornithine => putrescine (M00134)
- Formaldehyde assimilation, xylulose monophosphate pathway (M00344)
- Deoxyribonucleotide biosynthesis, ADP/GDP/CDP/UDP => dATP/dGTP/dCTP/dUTP (M00053)
- Methionine salvage pathway (M00034)
- beta-Oxidation, acyl-CoA synthesis (M00086)
- C1-unit interconversion, eukaryotes (M00141)
- Cysteine biosynthesis, homocysteine + serine => cysteine (M00338)
- Citrate cycle, first carbon oxidation, oxaloacetate => 2-oxoglutarate (M00010)
- Citrate cycle, second carbon oxidation, 2-oxoglutarate => oxaloacetate (M00011)
- Glyoxylate cycle (M00012)
- Glycolysis, core module involving three-carbon compounds (M00002)
- Gluconeogenesis, oxaloacetate => fructose-6P (M00003)
- Pentose phosphate pathway (Pentose phosphate cycle) (M00004)
- PRPP biosynthesis, ribose-5P => PRPP (M00005)
- Lysine biosynthesis, 2-oxoglutarate => 2-oxoadipate (M00433)
- Pentose phosphate pathway, oxidative phase, glucose-6P => ribulose-5P (M00006)
- Glycolysis (Embden-Meyerhof pathway), glucose => pyruvate (M00001)
- Glutathione biosynthesis, glutamate => glutathione (M00118)
- Fatty acid elongation in endoplasmic reticulum (M00415)
- Pentose phosphate pathway, non-oxidative phase, fructose-6P => ribose-5P (M00007)
- Malonate semialdehyde pathway, propanoyl-CoA => acetyl-CoA (M00013)
- Proline biosynthesis, glutamate => proline (M00015)
- Methionine biosynthesis, aspartate => homoserine => methionine (M00017)
- Threonine biosynthesis, aspartate => homoserine => threonine (M00018)
- Biotin biosynthesis, pimeloyl-ACP/CoA => biotin (M00123)
- C5 isoprenoid biosynthesis, mevalonate pathway (M00095)
- Lycopene biosynthesis, geranylgeranyl-PP => lycopene (M00097)
- Acylglycerol degradation (M00098)
- Sphingosine biosynthesis (M00099)
- Sphingosine degradation (M00100)
- Assimilatory sulfate reduction, sulfate => H2S (M00176)
- UDP-Glc biosynthesis, Glc => UDP-Glc (M00549)
- Glycine cleavage system (M00621)
- Galactose degradation, Leloir pathway, galactose => alpha-D-glucose-1P (M00632)
- Assimilatory nitrate reduction, nitrate => ammonia (M00531)
- UDP-Gal biosynthesis, Gal => UDP-Gal (M00554)
- N-glycosylation by oligosaccharyltransferase (M00072)
- N-glycan precursor trimming (M00073)
- Isoleucine biosynthesis, threonine => 2-oxobutanoate => isoleucine (M00570)
- Leucine biosynthesis, 2-oxoisovalerate => 2-oxoisocaproate (M00432)
- Pectin degradation (M00081)
- Fatty acid biosynthesis, initiation (M00082)
- Fatty acid biosynthesis, elongation (M00083)
- Pyruvate oxidation, pyruvate => acetyl-CoA (M00307)
- beta-Oxidation (M00087)
- Triacylglycerol biosynthesis (M00089)
- Phosphatidylcholine (PC) biosynthesis, PE => PC (M00091)
- Phosphatidylethanolamine (PE) biosynthesis, ethanolamine => PE (M00092)
- Phosphatidylethanolamine (PE) biosynthesis, PA => PS => PE (M00093)
- Ceramide biosynthesis (M00094)
- Arginine biosynthesis, ornithine => arginine (M00844)
- Glycogen degradation, glycogen => glucose-6P (M00855)
- Glycogen biosynthesis, glucose-1P => glycogen/starch (M00854)
- Lipoic acid biosynthesis, eukaryotes, octanoyl-ACP => dihydrolipoyl-H (M00882)
- UDP-GlcNAc biosynthesis, eukaryotes, Fru-6P => UDP-GlcNAc (M00892)
- Pyrimidine deoxyribonucleotide biosynthesis, UDP => dTTP (M00938)
- Proline degradation, proline => glutamate (M00970)
- Proline metabolism (M00972)
- UDP-Galf biosynthesis, UDP-Glc => UDP-Galf (M01004)
- GDP-Man biosynthesis, Man => GDP-Man (M01015)
- GDP-Man biosynthesis, Fru-6P => GDP-Man (M01000)
- Neurosporaxanthin biosynthesis, fungi, lycopene => neurosporaxanthin (M01042)

[Related pathways]
- Glycolysis / Gluconeogenesis; Citrate cycle (TCA cycle); Pentose phosphate pathway; Pentose and glucuronate interconversions; Fructose and mannose metabolism; Galactose metabolism; Ascorbate and aldarate metabolism; Fatty acid biosynthesis; Fatty acid elongation; Fatty acid degradation; Cutin, suberine and wax biosynthesis; Steroid biosynthesis; Ubiquinone and other terpenoid-quinone biosynthesis; Oxidative phosphorylation; Arginine biosynthesis; Purine metabolism; Caffeine metabolism; Pyrimidine metabolism; Alanine, aspartate and glutamate metabolism; Aflatoxin biosynthesis; Glycine, serine and threonine metabolism; Monobactam biosynthesis; Cysteine and methionine metabolism; Valine, leucine and isoleucine degradation; Valine, leucine and isoleucine biosynthesis; Lysine biosynthesis; Lysine degradation; Arginine and proline metabolism; Carbapenem biosynthesis; Histidine metabolism; Tyrosine metabolism; Phenylalanine metabolism; Tryptophan metabolism; Phenylalanine, tyrosine and tryptophan biosynthesis; beta-Alanine metabolism; Taurine and hypotaurine metabolism; Phosphonate and phosphinate metabolism; Selenocompound metabolism; Cyanoamino acid metabolism; D-Amino acid metabolism; Glutathione metabolism; Starch and sucrose metabolism; N-Glycan biosynthesis; Other glycan degradation; Various types of N-glycan biosynthesis; Other types of O-glycan biosynthesis; Mannose type O-glycan biosynthesis; Amino sugar and nucleotide sugar metabolism; Glycosaminoglycan degradation; Glycerolipid metabolism; Inositol phosphate metabolism; Glycosylphosphatidylinositol (GPI)-anchor biosynthesis; Glycerophospholipid metabolism; Ether lipid metabolism; Arachidonic acid metabolism; alpha-Linolenic acid metabolism; Sphingolipid metabolism; Glycosphingolipid biosynthesis - globo and isoglobo series; Glycosphingolipid biosynthesis - ganglio series; Pyruvate metabolism; Glyoxylate and dicarboxylate metabolism; Propanoate metabolism; Butanoate metabolism; C5-Branched dibasic acid metabolism; One carbon pool by folate; Methane metabolism; Carbon fixation by Calvin cycle; Thiamine metabolism; Riboflavin metabolism; Vitamin B6 metabolism; Nicotinate and nicotinamide metabolism; Pantothenate and CoA biosynthesis; Biotin metabolism; Lipoic acid metabolism; Folate biosynthesis; Atrazine degradation; Porphyrin metabolism; Terpenoid backbone biosynthesis; Carotenoid biosynthesis; Sesquiterpenoid and triterpenoid biosynthesis; Nitrogen metabolism; Sulfur metabolism; Biosynthesis of various plant secondary metabolites; Biosynthesis of unsaturated fatty acids
